Metabolic pathways - Cucurbita pepo subsp. pepo (vegetable marrow) (part 9 of 13)
KEGG pathway cpep01100
Organism: Cucurbita pepo subsp. pepo (vegetable marrow) (Eukaryotes > Plants > Eudicots > Cucumber family)
The steps and any description are KEGG's general ones. This genome's genes are matched to them by orthology.

Further reactions
- Prunasin <=> Amygdalin. Prunasin + D-Glucose <=> Amygdalin + H2O (R02985, EC 3.2.1.21). Catalysed by beta-glucosidase: 111780268, BGLU41, BGLU42, 111793343, 111798011, 111805307; beta-glucosidase: 111777028, 111779796, 111783079, 111790322, 111793059, 111800651, 111800655, 111801784; beta-glucosidase: 111783008, 111791808, 111796613, 111802482, 111809858.
- Caffeate <=> Caffeoyl-CoA. ATP + Caffeate + CoA <=> AMP + Diphosphate + Caffeoyl-CoA (R01943, EC 6.2.1.12). Catalysed by 4-coumarate--CoA ligase: 111779352, 111779601, 111782707, 111786342, 111788609, 111789218, 111789746, 111790242, 111793716, 111794745, ACOS5, 111802471, 111805816, 111806513, 111811409.
- Caffeoyl-CoA <=> Eriodictyol chalcone. Caffeoyl-CoA + 3 Malonyl-CoA <=> Eriodictyol chalcone + 4 CoA + 3 CO2 (R07988, EC 2.3.1.74). Catalysed by chalcone synthase: 111791223, 111791225, 111806631.
- Eriodictyol <=> Taxifolin. Eriodictyol + 2-Oxoglutarate + Oxygen <=> Taxifolin + Succinate + CO2 (R03640, EC 1.14.11.9). Catalysed by naringenin 3-dioxygenase: F3H, 111809659.
- Taxifolin <=> Quercetin. Taxifolin + 2-Oxoglutarate + Oxygen <=> Quercetin + Succinate + CO2 + H2O (R02160, EC 1.14.20.6). Catalysed by flavonol synthase: 111780272, 111809053.
- Quercetin <=> Isoquercitrin. Isoquercitrin + H2O <=> Quercetin + beta-D-Glucose (R13065, EC 3.2.1.21). Catalysed by beta-glucosidase: 111777028, 111779796, 111783079, 111790322, 111793059, 111800651, 111800655, 111801784; beta-glucosidase: 111783008, 111791808, 111796613, 111802482, 111809858.
- Taxifolin <=> Dihydrokaempferol. Dihydrokaempferol + [Reduced NADPH---hemoprotein reductase] + Oxygen <=> Taxifolin + [Oxidized NADPH---hemoprotein reductase] + H2O (R03124, EC 1.14.14.82). Catalysed by flavonoid 3'-monooxygenase: TT7 (111792334).
- Caffeate <=> Ferulate. S-Adenosyl-L-methionine + Caffeate <=> S-Adenosyl-L-homocysteine + Ferulate (R03366, EC 2.1.1.68). Catalysed by caffeic acid 3-O-methyltransferase / acetylserotonin O-methyltransferase / flavone 3'-O-methyltransferase: 111800838, 111800840, 111800841, OMT1.
- Ferulate <=> Feruloyl-CoA. ATP + Ferulate + CoA <=> AMP + Diphosphate + Feruloyl-CoA (R02194, EC 6.2.1.12). Catalysed by 4-coumarate--CoA ligase: 111779352, 111779601, 111782707, 111786342, 111788609, 111789218, 111789746, 111790242, 111793716, 111794745, ACOS5, 111802471, 111805816, 111806513, 111811409.
- 5-Hydroxyferuloyl-CoA <=> 5-Hydroxyconiferaldehyde. 5-Hydroxyferuloyl-CoA + NADPH + H+ <=> 5-Hydroxyconiferaldehyde + CoA + NADP+ (R06569, EC 1.2.1.44). Catalysed by cinnamoyl-CoA reductase: 111784197, 111787891, 111787892, 111790043, 111790089, 111791124, 111807103.
- 5-Hydroxyferuloyl-CoA <=> Sinapoyl-CoA. 5-Hydroxyferuloyl-CoA + S-Adenosyl-L-methionine <=> Sinapoyl-CoA + S-Adenosyl-L-homocysteine (R06578, EC 2.1.1.104). Catalysed by caffeoyl-CoA O-methyltransferase: CCOAOMT1, 111801778, 111801779, 111811296.
- Sinapoyl-CoA <=> Sinapoyl aldehyde. Sinapoyl aldehyde + CoA + NADP+ <=> Sinapoyl-CoA + NADPH + H+ (R02220, EC 1.2.1.44). Catalysed by cinnamoyl-CoA reductase: 111784197, 111787891, 111787892, 111790043, 111790089, 111791124, 111807103.
- Ferulate <=> 5-Hydroxyferulic acid. Ferulate + NADPH + H+ + Oxygen <=> 5-Hydroxyferulic acid + NADP+ + H2O (R07440, EC 1.14.13.-). Catalysed by ferulate-5-hydroxylase: FAH1, 111793409.
- 5-Hydroxyferulic acid <=> Sinapate. S-Adenosyl-L-methionine + 5-Hydroxyferulic acid <=> S-Adenosyl-L-homocysteine + Sinapate (R02379, EC 2.1.1.68). Catalysed by caffeic acid 3-O-methyltransferase / acetylserotonin O-methyltransferase / flavone 3'-O-methyltransferase: 111800838, 111800840, 111800841, OMT1.
- Sinapate <=> Sinapoyl-CoA. ATP + Sinapate + CoA <=> AMP + Diphosphate + Sinapoyl-CoA (R02221, EC 6.2.1.12). Catalysed by 4-coumarate--CoA ligase: 111779352, 111779601, 111782707, 111786342, 111788609, 111789218, 111789746, 111790242, 111793716, 111794745, ACOS5, 111802471, 111805816, 111806513, 111811409.
- 5-Hydroxyferulic acid <=> 5-Hydroxyferuloyl-CoA. 5-Hydroxyferulic acid + CoA + ATP <=> 5-Hydroxyferuloyl-CoA + AMP + Diphosphate (R06583, EC 6.2.1.12). Catalysed by 4-coumarate--CoA ligase: 111779352, 111779601, 111782707, 111786342, 111788609, 111789218, 111789746, 111790242, 111793716, 111794745, ACOS5, 111802471, 111805816, 111806513, 111811409.
- 4-Coumaryl alcohol <=> p-Hydroxyphenyl lignin (R04007, EC 1.11.1.7). Catalysed by peroxidase: 111776269, 111776411, 111776705, 111777089, 111777139, 111777520, 111777586, 111777587, 111777641, 111777665, 111777676, 111777736, 111777737, 111778473, 111778677, 111778796, 111779185, 111779278, 111780134, 111780201, 111780581, 111781621, 111781753, 111782133, PRXR1 (111783258), 111783550, 111785670, 111786519, 111786522, 111787915, 111788234, 111788235, 111789030, 111790132, 111790330, 111792298, 111792616, 111792699, 111792707, 111792766, 111792767, 111792768, 111792838, 111792934, 111793153, 111793658, 111793760, 111794587, 111794712, 111794763, 111794764, 111794788, 111794793, 111794844, 111795083, 111795436, 111795563, 111795617, 111796111, 111796160, 111797430, 111798863, 111799110, 111799694, 111801336, 111801644, 111801985, 111802049, RHS18 (111802082), 111802160, 111802295, 111802417, 111803125, 111803127, 111803218, 111803304, 111803670, 111803951, 111805218, 111805865, 111806668, 111807106, 111807754, 111807755, 111808748, 111809148, 111810614, 111811099, 111811341, 111811345, 111811363, 111811905; peroxiredoxin 6: PER1 (111800223).
- 5-O-Caffeoylshikimic acid <=> Caffeate. 5-O-Caffeoylshikimic acid + H2O <=> Caffeate + Shikimate (R10701, EC 3.1.1.-). Catalysed by caffeoylshikimate esterase: LYSOPL2 (111789120), 111791206, 111794334, 111799586, 111802541, 111808701.
- Coniferyl alcohol <=> Guaiacyl lignin (R02596, EC 1.11.1.7). Catalysed by peroxidase: 111776269, 111776411, 111776705, 111777089, 111777139, 111777520, 111777586, 111777587, 111777641, 111777665, 111777676, 111777736, 111777737, 111778473, 111778677, 111778796, 111779185, 111779278, 111780134, 111780201, 111780581, 111781621, 111781753, 111782133, PRXR1, 111783550, 111785670, 111786519, 111786522, 111787915, 111788234, 111788235, 111789030, 111790132, 111790330, 111792298, 111792616, 111792699, 111792707, 111792766, 111792767, 111792768, 111792838, 111792934, 111793153, 111793658, 111793760, 111794587, 111794712, 111794763, 111794764, 111794788, 111794793, 111794844, 111795083, 111795436, 111795563, 111795617, 111796111, 111796160, 111797430, 111798863, 111799110, 111799694, 111801336, 111801644, 111801985, 111802049, RHS18, 111802160, 111802295, 111802417, 111803125, 111803127, 111803218, 111803304, 111803670, 111803951, 111805218, 111805865, 111806668, 111807106, 111807754, 111807755, 111808748, 111809148, 111810614, 111811099, 111811341, 111811345, 111811363, 111811905; peroxiredoxin 6: PER1.
- Sinapyl alcohol <=> Syringyl lignin (R03919, EC 1.11.1.7). Catalysed by peroxidase: 111776269, 111776411, 111776705, 111777089, 111777139, 111777520, 111777586, 111777587, 111777641, 111777665, 111777676, 111777736, 111777737, 111778473, 111778677, 111778796, 111779185, 111779278, 111780134, 111780201, 111780581, 111781621, 111781753, 111782133, PRXR1, 111783550, 111785670, 111786519, 111786522, 111787915, 111788234, 111788235, 111789030, 111790132, 111790330, 111792298, 111792616, 111792699, 111792707, 111792766, 111792767, 111792768, 111792838, 111792934, 111793153, 111793658, 111793760, 111794587, 111794712, 111794763, 111794764, 111794788, 111794793, 111794844, 111795083, 111795436, 111795563, 111795617, 111796111, 111796160, 111797430, 111798863, 111799110, 111799694, 111801336, 111801644, 111801985, 111802049, RHS18, 111802160, 111802295, 111802417, 111803125, 111803127, 111803218, 111803304, 111803670, 111803951, 111805218, 111805865, 111806668, 111807106, 111807754, 111807755, 111808748, 111809148, 111810614, 111811099, 111811341, 111811345, 111811363, 111811905; peroxiredoxin 6: PER1.
- 2,3-Bisphospho-D-glycerate <=> 2-Phospho-D-glycerate. 2,3-Bisphospho-D-glycerate + H2O <=> 2-Phospho-D-glycerate + Orthophosphate (R09532, EC 3.1.3.80). Catalysed by multiple inositol-polyphosphate phosphatase / 2,3-bisphosphoglycerate 3-phosphatase: 111802997, 111810208.
- D-Fructose 6-phosphate <=> D-Fructose 1,6-bisphosphate. Diphosphate + D-Fructose 6-phosphate <=> Orthophosphate + D-Fructose 1,6-bisphosphate (R00764, EC 2.7.1.90). Catalysed by diphosphate-dependent phosphofructokinase: 111779189, 111782207, 111783380, 111787948, 111788981, 111803962.
- D-Ribulose 5-phosphate <=> D-Ribulose. ATP + D-Ribulose <=> ADP + D-Ribulose 5-phosphate (R01526, EC 2.7.1.47). Catalysed by D-ribulokinase: 111798954, 111805352; D-ribulokinase: XK-1 (111777264), 111777266.
- GTP <=> GMP. GTP + H2O <=> GMP + Diphosphate (R00426, EC 3.6.1.9). Catalysed by ectonucleotide pyrophosphatase/phosphodiesterase family member 1/3: 111798351, 111805643.
- GMP <=> GDP. GDP + H2O <=> GMP + Orthophosphate (R00328, EC 3.6.1.5). Catalysed by apyrase: 111787584, 111805724, 111806048; apyrase: 111781513, 111804389.
- GDP <=> GTP. GTP + H2O <=> GDP + Orthophosphate (R00335, EC 3.6.1.5). Catalysed by apyrase: 111787584, 111805724, 111806048; apyrase: 111781513, 111804389.
- GTP <=> Guanosine 3'-diphosphate 5'-triphosphate. ATP + GTP <=> AMP + Guanosine 3'-diphosphate 5'-triphosphate (R00429, EC 2.7.6.5). Catalysed by GTP pyrophosphokinase: 111778625, 111788360, 111788644, 111790029, 111790681, CRSH (111790871).
- Guanosine 3'-diphosphate 5'-triphosphate <=> Guanosine 3',5'-bis(diphosphate). Guanosine 3'-diphosphate 5'-triphosphate + H2O <=> Guanosine 3',5'-bis(diphosphate) + Orthophosphate (R03409, EC 3.6.1.11). Catalysed by exopolyphosphatase: 111781288.
- GDP <=> GTP. GTP + Pyruvate <=> GDP + Phosphoenolpyruvate (R00430, EC 2.7.1.40). Catalysed by pyruvate kinase: 111777260, 111778687, 111779961, 111781948, 111782045, 111795075, 111795427, 111801543, 111801633, 111803875, PKP-ALPHA, 111810026, 111810746, 111811460.
- GTP <=> 3',5'-Cyclic GMP. GTP <=> 3',5'-Cyclic GMP + Diphosphate (R00434, EC 4.6.1.2). Catalysed by phytosulfokine receptor 1: PSKR1 (111781178), 111782770; leucine-rich repeat receptor-like protein kinase PEPR: 111787785.
- Guanine <=> GMP. GMP + Diphosphate <=> Guanine + 5-Phospho-alpha-D-ribose 1-diphosphate (R01229, EC 2.4.2.8). Catalysed by hypoxanthine phosphoribosyltransferase: HGPT (111790677).
- Xanthine <=> Xanthosine 5'-phosphate. Xanthosine 5'-phosphate + Diphosphate <=> Xanthine + 5-Phospho-alpha-D-ribose 1-diphosphate (R02142, EC 2.4.2.8). Catalysed by hypoxanthine phosphoribosyltransferase: HGPT.
- Xanthosine 5'-phosphate <=> Xanthosine. Xanthosine 5'-phosphate + H2O <=> Xanthosine + Orthophosphate (R02719, EC 3.1.3.5). Catalysed by 5'/3'-nucleotidase: 111788012, 111791669, 111791874, 111799559.
- 1,7-Dimethylxanthine <=> 1,7-Dimethyluric acid. 1,7-Dimethylxanthine + Oxygen + H2O <=> 1,7-Dimethyluric acid + Hydrogen peroxide (R07977, EC 1.17.3.2). Catalysed by xanthine dehydrogenase/oxidase: 111779652.
- dGTP <=> dGMP. dGTP + H2O <=> dGMP + Diphosphate (R01855, EC 3.6.1.-). Catalysed by XTP/dITP diphosphohydrolase: 111789685.
- Deoxyguanosine <=> dGMP. dGMP + H2O <=> Deoxyguanosine + Orthophosphate (R01968, EC 3.1.3.5, 3.1.3.89). Catalysed by 5'/3'-nucleotidase: 111788012, 111791669, 111791874, 111799559; 5'-deoxynucleotidase: 111784878, 111784879, 111786025, 111798110, 111805232, 111806190, 111809402.
- Dihydrofolate <=> Folate. Dihydrofolate + NAD+ <=> Folate + NADH + H+ (R02235, EC 1.5.1.3). Catalysed by dihydrofolate reductase / thymidylate synthase: 111777623, 111794868.
- Folate <=> Tetrahydrofolate. Tetrahydrofolate + 2 NAD+ <=> Folate + 2 NADH + 2 H+ (R00937, EC 1.5.1.3). Catalysed by dihydrofolate reductase / thymidylate synthase: 111777623, 111794868.
- Tetrahydrofolate <=> 10-Formyltetrahydrofolate. 10-Formyltetrahydrofolate + H2O <=> Formate + Tetrahydrofolate (R00944, EC 3.5.1.10). Catalysed by formyltetrahydrofolate deformylase: 111799829, 111809635.
- Folinic acid <=> 5,10-Methenyltetrahydrofolate. ATP + Folinic acid + H+ <=> ADP + Orthophosphate + 5,10-Methenyltetrahydrofolate (R02301, EC 6.3.3.2). Catalysed by 5-formyltetrahydrofolate cyclo-ligase: 111780278, 111793990, COG0212 (111809373).
- Tetrahydrofolate <=> 10-Formyltetrahydrofolate. L-Methionyl-tRNA + 10-Formyltetrahydrofolate <=> Tetrahydrofolate + N-Formylmethionyl-tRNA (R03940, EC 2.1.2.9). Catalysed by methionyl-tRNA formyltransferase: PDE194 (111786557).
- Tetrahydrofolate <=> 5,10-Methenyltetrahydrofolate. 5'-Phosphoribosylglycinamide + 5,10-Methenyltetrahydrofolate + H2O <=> 5'-Phosphoribosyl-N-formylglycinamide + Tetrahydrofolate (R04326, EC 2.1.2.2). Catalysed by phosphoribosylglycinamide formyltransferase: 111806751.
- Folate <=> Tetrahydrofolate. Tetrahydrofolate + 2 NADP+ <=> Folate + 2 NADPH + 2 H+ (R00940, EC 1.5.1.3). Catalysed by dihydrofolate reductase / thymidylate synthase: 111777623, 111794868.
- Dihydrofolate <=> Folate. Dihydrofolate + NADP+ <=> Folate + NADPH + H+ (R02236, EC 1.5.1.3). Catalysed by dihydrofolate reductase / thymidylate synthase: 111777623, 111794868.
- Methanethiol <=> Hydrogen sulfide. Methanethiol + Oxygen + H2O <=> Hydrogen sulfide + Formaldehyde + Hydrogen peroxide (R01851, EC 1.8.3.4). Catalysed by methanethiol oxidase: 111807118.
- Thiosulfate <=> Sulfite. Thiosulfate + Cyanide ion <=> Sulfite + Thiocyanate (R01931, EC 2.8.1.1). Catalysed by thiosulfate/3-mercaptopyruvate sulfurtransferase: 111795525, 111810375.
- Sulfate <=> Adenylyl sulfate. ADP + Sulfate <=> Orthophosphate + Adenylyl sulfate (R00530, EC 2.7.7.5). Catalysed by sulfate adenylyltransferase (ADP) / adenylylsulfatase: HINT4 (111809420).
- ADP <=> AMP. ADP + H2O <=> AMP + Orthophosphate (R00122, EC 3.6.1.5). Catalysed by apyrase: 111787584, 111805724, 111806048; apyrase: 111781513, 111804389.
- AMP <=> Adenosine. ATP + Adenosine <=> ADP + AMP (R00185, EC 2.7.1.20). Catalysed by adenosine kinase: 111790529, 111790530, 111800646, 111809125.
- AMP <=> Adenine. AMP + Diphosphate <=> Adenine + 5-Phospho-alpha-D-ribose 1-diphosphate (R00190, EC 2.4.2.7). Catalysed by adenine phosphoribosyltransferase: 111785094, 111785690, 111798181, 111799920, 111805639, 111805852, 111808514, 111809839.
- ATP <=> AMP. ATP + H2O <=> AMP + Diphosphate (R00087, EC 3.6.1.9). Catalysed by ectonucleotide pyrophosphatase/phosphodiesterase family member 1/3: 111798351, 111805643.
- dATP <=> dADP. dATP + Pyruvate <=> dADP + Phosphoenolpyruvate (R01138, EC 2.7.1.40). Catalysed by pyruvate kinase: 111777260, 111778687, 111779961, 111781948, 111782045, 111795075, 111795427, 111801543, 111801633, 111803875, PKP-ALPHA, 111810026, 111810746, 111811460.
- dADP <=> dAMP. ATP + dAMP <=> ADP + dADP (R01547, EC 2.7.4.3). Catalysed by adenylate kinase: 111779658, 111781759, 111782121, 111790967, 111791046, 111793052, 111798561, 111802604, 111804432, 111808584; adenylate kinase: 111776854, 111794501.
- dAMP <=> Deoxyadenosine. dAMP + H2O <=> Deoxyadenosine + Orthophosphate (R02088, EC 3.1.3.5, 3.1.3.89). Catalysed by 5'/3'-nucleotidase: 111788012, 111791669, 111791874, 111799559; 5'-deoxynucleotidase: 111784878, 111784879, 111786025, 111798110, 111805232, 111806190, 111809402.
- Sulfate <=> Adenylyl sulfate. Adenylyl sulfate + H2O <=> AMP + Sulfate (R00531, EC 3.6.2.1). Catalysed by sulfate adenylyltransferase (ADP) / adenylylsulfatase: HINT4.
- Sulfite <=> Sulfate. Sulfite + Oxygen + H2O <=> Sulfate + Hydrogen peroxide (R00533, EC 1.8.3.1). Catalysed by sulfite oxidase: 111785915, 111803619, 111808743.
- S-Sulfanylglutathione <=> Sulfite. S-Sulfanylglutathione + Oxygen + H2O <=> Glutathione + Sulfite (R08678, EC 1.13.11.18). Catalysed by sulfur dioxygenase: 111788546, 111797437.
- L-Methionine <=> Methanethiol. L-Methionine + H2O <=> Methanethiol + Ammonia + 2-Oxobutanoate (R00654, EC 4.4.1.11). Catalysed by methionine-gamma-lyase: 111783976, 111799643, 111810859.
- L-Methionine <=> 4-Methylthio-2-oxobutanoic acid. L-Methionine + Indolepyruvate <=> 4-Methylthio-2-oxobutanoic acid + L-Tryptophan (R12055, EC 2.6.1.-). Catalysed by aromatic aminotransferase: 111807403.
- Phytyl diphosphate <=> Geranylgeranyl diphosphate. Geranylgeranyl diphosphate + 3 H+ + 3 NADPH <=> Phytyl diphosphate + 3 NADP+ (R02063, EC 1.3.1.83). Catalysed by geranylgeranyl diphosphate/geranylgeranyl-bacteriochlorophyllide a reductase: 111777177, 111779576, 111793372, 111793523.
- 1-(5'-Phosphoribosyl)-5-amino-4-imidazolecarboxamide <=> 5-Amino-4-imidazolecarboxyamide. 1-(5'-Phosphoribosyl)-5-amino-4-imidazolecarboxamide + Diphosphate <=> 5-Amino-4-imidazolecarboxyamide + 5-Phospho-alpha-D-ribose 1-diphosphate (R04378, EC 2.4.2.7). Catalysed by adenine phosphoribosyltransferase: 111785094, 111785690, 111798181, 111799920, 111805639, 111805852, 111808514, 111809839.
- IMP <=> Hypoxanthine. IMP + Diphosphate <=> Hypoxanthine + 5-Phospho-alpha-D-ribose 1-diphosphate (R01132, EC 2.4.2.8). Catalysed by hypoxanthine phosphoribosyltransferase: HGPT.
- Dimethylallyl diphosphate <=> tRNA containing 6-isopentenyladenosine. Dimethylallyl diphosphate + tRNA adenine <=> Diphosphate + tRNA containing 6-isopentenyladenosine (R01122, EC 2.5.1.75). Catalysed by tRNA dimethylallyltransferase: IPT2 (111798479), IPT9 (111810731).
- Dimethylallyl diphosphate <=> Isopentenyladenosine-5'-triphosphate. Dimethylallyl diphosphate + ATP <=> Isopentenyladenosine-5'-triphosphate + Diphosphate (R08051, EC 2.5.1.112). Catalysed by adenylate dimethylallyltransferase (cytokinin synthase): 111778376, 111779083, 111779682, 111786002, 111786246, 111787133, 111790042, 111792726, 111800656, IPT1 (111802018), 111806355, 111806983, 111809068, 111811102, 111811906.
- Isopentenyladenosine-5'-triphosphate <=> trans-Zeatin riboside triphosphate. Isopentenyladenosine-5'-triphosphate + [Reduced NADPH---hemoprotein reductase] + Oxygen <=> trans-Zeatin riboside triphosphate + [Oxidized NADPH---hemoprotein reductase] + H2O (R08053). Catalysed by cytokinin trans-hydroxylase: 111787613, 111788489, 111791442, 111794342, 111809062.
- 3-Methyl-2-oxobutanoic acid <=> [Dihydrolipoyllysine-residue (2-methylpropanoyl)transferase] S-(2-methylpropanoyl)dihydrolipoyllysine. 3-Methyl-2-oxobutanoic acid + Enzyme N6-(lipoyl)lysine <=> [Dihydrolipoyllysine-residue (2-methylpropanoyl)transferase] S-(2-methylpropanoyl)dihydrolipoyllysine + CO2 (R01701, EC 1.2.4.4). Catalysed by 2-oxoisovalerate dehydrogenase E1 component subunit alpha: 111789152, 111797572, 111803460; 2-oxoisovalerate dehydrogenase E1 component subunit beta: 111779935.
- 2-Oxobutanoate <=> 2-(alpha-Hydroxypropyl)thiamine diphosphate. 2-Oxobutanoate + Thiamin diphosphate <=> 2-(alpha-Hydroxypropyl)thiamine diphosphate + CO2 (R10996, EC 1.2.4.4). Catalysed by 2-oxoisovalerate dehydrogenase E1 component subunit alpha: 111789152, 111797572, 111803460; 2-oxoisovalerate dehydrogenase E1 component subunit beta: 111779935.
- 2-(alpha-Hydroxypropyl)thiamine diphosphate <=> Enzyme N6-(S-propyldihydrolipoyl)lysine. 2-(alpha-Hydroxypropyl)thiamine diphosphate + Enzyme N6-(lipoyl)lysine <=> Enzyme N6-(S-propyldihydrolipoyl)lysine + Thiamin diphosphate (R10997, EC 1.2.4.4). Catalysed by 2-oxoisovalerate dehydrogenase E1 component subunit alpha: 111789152, 111797572, 111803460; 2-oxoisovalerate dehydrogenase E1 component subunit beta: 111779935.
- (S)-3-Methyl-2-oxopentanoic acid <=> [Dihydrolipoyllysine-residue (2-methylpropanoyl)transferase] S-(2-methylbutanoyl)dihydrolipoyllysine. (S)-3-Methyl-2-oxopentanoic acid + Enzyme N6-(lipoyl)lysine <=> [Dihydrolipoyllysine-residue (2-methylpropanoyl)transferase] S-(2-methylbutanoyl)dihydrolipoyllysine + CO2 (R04225, EC 1.2.4.4). Catalysed by 2-oxoisovalerate dehydrogenase E1 component subunit alpha: 111789152, 111797572, 111803460; 2-oxoisovalerate dehydrogenase E1 component subunit beta: 111779935.
- (S)-2-Methylbutanoyl-CoA <=> [Dihydrolipoyllysine-residue (2-methylpropanoyl)transferase] S-(2-methylbutanoyl)dihydrolipoyllysine. (S)-2-Methylbutanoyl-CoA + Enzyme N6-(dihydrolipoyl)lysine <=> CoA + [Dihydrolipoyllysine-residue (2-methylpropanoyl)transferase] S-(2-methylbutanoyl)dihydrolipoyllysine (R03174, EC 2.3.1.168). Catalysed by 2-oxoisovalerate dehydrogenase E2 component (dihydrolipoyl transacylase): BCE2.
- alpha-D-Glucose <=> D-Fructose (R00878, EC 5.3.1.5). Catalysed by xylose isomerase: 111798385.
- D-Fructose <=> D-Fructose 6-phosphate. ATP + D-Fructose <=> ADP + D-Fructose 6-phosphate (R00760, EC 2.7.1.1, 2.7.1.4). Catalysed by hexokinase: 111777790, 111780007, 111780365, 111792250, 111792665, 111794881, HXK3, 111798227, HKL3, 111805175; fructokinase: 111778187, 111790056, 111794565, 111806509, 111808042.
- D-Fructose 1-phosphate <=> Glycerone phosphate. D-Fructose 1-phosphate <=> Glycerone phosphate + D-Glyceraldehyde (R02568, EC 4.1.2.13). Catalysed by fructose-bisphosphate aldolase, class I: 111776953, 111781867, 111784315, 111784549, 111786486, 111787723, 111791807, 111795850, 111797149, 111800274, 111803562, 111808343.
- alpha-D-Glucose <=> beta-D-Glucose (R01602, EC 5.1.3.3). Catalysed by aldose 1-epimerase: 111779771, 111785879, 111791381, 111793898.
- beta-D-Glucose <=> beta-D-Glucose 6-phosphate. ATP + beta-D-Glucose <=> ADP + beta-D-Glucose 6-phosphate (R01600, EC 2.7.1.1). Catalysed by hexokinase: 111777790, 111780007, 111780365, 111792250, 111792665, 111794881, HXK3, 111798227, HKL3, 111805175.
- CTP <=> CMP. CTP + H2O <=> CMP + Diphosphate (R00515, EC 3.6.1.9). Catalysed by ectonucleotide pyrophosphatase/phosphodiesterase family member 1/3: 111798351, 111805643.
- CMP <=> Cytidine. CMP + H2O <=> Cytidine + Orthophosphate (R00511, EC 3.1.3.5, 3.1.3.91). Catalysed by 5'/3'-nucleotidase: 111788012, 111791669, 111791874, 111799559; 7-methylguanosine nucleotidase: 111792543.
- Cytidine <=> Uridine. Cytidine + H2O <=> Uridine + Ammonia (R01878, EC 3.5.4.5). Catalysed by cytidine deaminase: 111780346, 111792927.
- Uridine <=> Uracil. Uridine + H2O <=> Uracil + D-Ribose (R01080, EC 3.2.2.3). Catalysed by uridine nucleosidase: URH1 (111782182), 111797308.
- Malonate <=> Malonyl-CoA. ATP + Malonate + CoA <=> AMP + Diphosphate + Malonyl-CoA (R12300, EC 6.2.1.76, 6.2.1.-). Catalysed by malonyl-CoA/methylmalonyl-CoA synthetase: AAE13.
- Uracil <=> Pseudouridine 5'-phosphate. Uracil + D-Ribose 5-phosphate <=> Pseudouridine 5'-phosphate + H2O (R01055, EC 4.2.1.70). Catalysed by pseudouridylate synthase: 111779605.
- CMP <=> Cytidine. ATP + Cytidine <=> ADP + CMP (R00513, EC 2.7.1.48). Catalysed by uridine kinase: 111780701, 111787722, 111789203, 111791644, 111793082, 111793249, 111797148, 111802358.
- CMP <=> Cytidine. UTP + Cytidine <=> UDP + CMP (R00516). Catalysed by uridine kinase: 111780701, 111787722, 111789203, 111791644, 111793082, 111793249, 111797148, 111802358.
- CMP <=> Cytidine. GTP + Cytidine <=> GDP + CMP (R00517, EC 2.7.1.48). Catalysed by uridine kinase: 111780701, 111787722, 111789203, 111791644, 111793082, 111793249, 111797148, 111802358.
- CMP <=> Cytidine. dATP + Cytidine <=> dADP + CMP (R01548). Catalysed by uridine kinase: 111780701, 111787722, 111789203, 111791644, 111793082, 111793249, 111797148, 111802358.
- CMP <=> Cytidine. dGTP + Cytidine <=> dGDP + CMP (R02091). Catalysed by uridine kinase: 111780701, 111787722, 111789203, 111791644, 111793082, 111793249, 111797148, 111802358.
- CMP <=> Cytidine. dCTP + Cytidine <=> dCDP + CMP (R02371). Catalysed by uridine kinase: 111780701, 111787722, 111789203, 111791644, 111793082, 111793249, 111797148, 111802358.
- CMP <=> Cytidine. dUTP + Cytidine <=> dUDP + CMP (R02372). Catalysed by uridine kinase: 111780701, 111787722, 111789203, 111791644, 111793082, 111793249, 111797148, 111802358.
- CTP <=> CDP. CTP + H2O <=> CDP + Orthophosphate (R00569, EC 3.6.1.5). Catalysed by apyrase: 111787584, 111805724, 111806048; apyrase: 111781513, 111804389.
- CDP <=> CMP. ATP + CMP <=> ADP + CDP (R00512, EC 2.7.4.14). Catalysed by UMP-CMP kinase: 111779102, 111781627, 111789642, 111801185, 111809687.
- CDP <=> CMP. CDP + H2O <=> CMP + Orthophosphate (R00514, EC 3.6.1.5). Catalysed by apyrase: 111787584, 111805724, 111806048; apyrase: 111781513, 111804389.
- dCTP <=> dCMP. dCTP + H2O <=> dCMP + Diphosphate (R01668, EC 3.6.1.12). Catalysed by dCTP diphosphatase: 111778404, 111779721, 111789627, 111790535, 111793865, 111807624.
- UTP <=> UDP. UTP + H2O <=> UDP + Orthophosphate (R00159, EC 3.6.1.5). Catalysed by apyrase: 111787584, 111805724, 111806048; apyrase: 111781513, 111804389.
- dUDP <=> dUMP. ATP + dUMP <=> ADP + dUDP (R02098, EC 2.7.4.9). Catalysed by dTMP kinase: ZEU1.
- dUMP <=> dCMP. dCMP + H2O <=> dUMP + Ammonia (R01663, EC 3.5.4.12). Catalysed by dCMP deaminase: 111802576.
- Cadaverine <=> 5-Aminopentanal. Cadaverine + H2O + Oxygen <=> 5-Aminopentanal + Ammonia + Hydrogen peroxide (R06740, EC 1.4.3.21). Catalysed by primary-amine oxidase: 111779270, 111780456, 111793197, 111795376, 111806422, 111806645, 111806978.
- (S)-2,3,4,5-Tetrahydropyridine-2-carboxylate <=> L-Pipecolate. L-Pipecolate + Oxygen <=> (S)-2,3,4,5-Tetrahydropyridine-2-carboxylate + Hydrogen peroxide (R02204, EC 1.5.3.7). Catalysed by sarcosine oxidase / L-pipecolate oxidase: 111796482.
- L-Serine <=> D-Serine (R00589, EC 5.1.1.18). Catalysed by serine racemase: SR (111794680).
- L-Serine <=> 5,10-Methylenetetrahydromethanopterin. L-Serine + 5,6,7,8-Tetrahydromethanopterin <=> 5,10-Methylenetetrahydromethanopterin + Glycine + H2O (R09099, EC 2.1.2.1). Catalysed by glycine hydroxymethyltransferase: 111778891, 111782303, 111785356, 111788645, 111799174, 111799175, 111799176, 111799178, 111803196, 111804988, 111806459, 111807168, 111809980.
- Chitin <=> N-Acetyl-D-glucosamine. Chitin + H2O <=> N-Acetyl-D-glucosamine + Chitin (R01206, EC 3.2.1.14). Catalysed by chitinase: 111780600, EP3 (111783367), 111785138, 111785141, 111786974, 111790240, 111790455, 111791353, 111792667, 111792668, 111796214, 111801111, 111804837, 111804838, 111804883, 111810027; basic endochitinase B: 111782069, 111786614, 111804412, 111804413, 111804415, 111810660.
- Chitin <=> Chitobiose. Chitin + H2O <=> Chitobiose + Chitin (R02334, EC 3.2.1.14). Catalysed by chitinase: 111780600, EP3, 111785138, 111785141, 111786974, 111790240, 111790455, 111791353, 111792667, 111792668, 111796214, 111801111, 111804837, 111804838, 111804883, 111810027; basic endochitinase B: 111782069, 111786614, 111804412, 111804413, 111804415, 111810660.
- Chitobiose <=> N-Acetyl-D-glucosamine. Chitobiose + H2O <=> 2 N-Acetyl-D-glucosamine (R00022, EC 3.2.1.52). Catalysed by hexosaminidase: 111777693, HEXO2, 111799224, HEXO3.
- Uroporphyrinogen I <=> Coproporphyrinogen I. Uroporphyrinogen I <=> Coproporphyrinogen I + 4 CO2 (R04972, EC 4.1.1.37). Catalysed by uroporphyrinogen decarboxylase: HEME1, 111801269, 111804204, 111810739.
- Protoporphyrin <=> Magnesium protoporphyrin. ATP + Protoporphyrin + Magnesium cation + H2O <=> ADP + Orthophosphate + Magnesium protoporphyrin + 2 H+ (R03877, EC 6.6.1.1). Catalysed by magnesium chelatase subunit H: GUN5 (111803878); magnesium chelatase subunit D: ALB1 (111777322); magnesium chelatase subunit I: CHLI2 (111782161), 111803639.
- Magnesium protoporphyrin <=> Magnesium protoporphyrin monomethyl ester. S-Adenosyl-L-methionine + Magnesium protoporphyrin <=> S-Adenosyl-L-homocysteine + Magnesium protoporphyrin monomethyl ester (R04237, EC 2.1.1.11). Catalysed by magnesium-protoporphyrin O-methyltransferase: CHLM (111780146).
- Links NADPH + Magnesium protoporphyrin monomethyl ester and NADP+ + Divinylprotochlorophyllide. Magnesium protoporphyrin monomethyl ester + 3 NADPH + 3 H+ + 3 Oxygen <=> Divinylprotochlorophyllide + 3 NADP+ + 5 H2O (R10068, EC 1.14.13.81). Catalysed by magnesium-protoporphyrin IX monomethyl ester (oxidative) cyclase: 111781371, 111803339.
- Protochlorophyllide <=> Chlorophyllide. Chlorophyllide + NADP+ <=> Protochlorophyllide + NADPH + H+ (R03845, EC 1.3.1.33). Catalysed by protochlorophyllide reductase: 111777100, 111788709, 111796626.
- Chlorophyllide <=> Chlorophyll a. Chlorophyll a + H2O <=> Chlorophyllide + Phytol (R05618, EC 3.1.1.14). Catalysed by chlorophyllase: CLH2 (111807242).
- Chlorophyllide <=> Chlorophyll a. Chlorophyllide + Phytyl diphosphate <=> Chlorophyll a + Diphosphate (R06284, EC 2.5.1.62). Catalysed by chlorophyll/bacteriochlorophyll a synthase: 111781117, G4 (111803248).
- Chlorophyllide <=> 7(1)-Hydroxychlorophyllide a. Chlorophyllide + Oxygen + NADPH + H+ <=> 7(1)-Hydroxychlorophyllide a + H2O + NADP+ (R08203, EC 1.14.13.122). Catalysed by chlorophyllide a oxygenase: 111801911, 111808890.
- 7(1)-Hydroxychlorophyllide a <=> Chlorophyllide b. 7(1)-Hydroxychlorophyllide a + Oxygen + NADPH + H+ <=> Chlorophyllide b + 2 H2O + NADP+ (R08204, EC 1.14.13.122). Catalysed by chlorophyllide a oxygenase: 111801911, 111808890.
- 7(1)-Hydroxychlorophyllide a <=> Chlorophyllide b. 7(1)-Hydroxychlorophyllide a + NAD+ <=> Chlorophyllide b + NADH + H+ (R08914, EC 1.1.1.294). Catalysed by chlorophyll(ide) b reductase: 111779919, 111792293, NOL (111808580).
- 7(1)-Hydroxychlorophyllide a <=> Chlorophyllide b. 7(1)-Hydroxychlorophyllide a + NADP+ <=> Chlorophyllide b + NADPH + H+ (R08915, EC 1.1.1.294). Catalysed by chlorophyll(ide) b reductase: 111779919, 111792293, NOL.
- Divinylprotochlorophyllide <=> Protochlorophyllide. Divinylprotochlorophyllide + NADPH + H+ <=> Protochlorophyllide + NADP+ (R06896, EC 1.3.1.75). Catalysed by divinyl chlorophyllide a 8-vinyl-reductase: PCB2 (111791664).
- Heme <=> Heme O. Heme + H2O + trans,trans-Farnesyl diphosphate <=> Heme O + Diphosphate (R07411, EC 2.5.1.141). Catalysed by heme o synthase: 111791320, 111800219.
- Heme O <=> Heme A. Heme O + H2O + 2 Acceptor <=> Heme A + 2 Reduced acceptor (R07412, EC 1.17.99.9). Catalysed by heme a synthase: COX15 (111810723).
- Heme <=> Biliverdin. Heme + 6 Reduced ferredoxin + 3 Oxygen + 6 H+ <=> Biliverdin + Fe2+ + CO + 6 Oxidized ferredoxin + 3 H2O (R11579, EC 1.14.15.20). Catalysed by heme oxygenase (biliverdin-producing, ferredoxin): 111780627, 111793867.
- L-Proline <=> Hydroxyproline. L-Proline + 2-Oxoglutarate + Oxygen <=> Hydroxyproline + Succinate + CO2 (R01252, EC 1.14.11.2). Catalysed by prolyl 4-hydroxylase: 111778651, 111781333, 111781907, 111785743, 111786572, 111786983, 111787532, 111790012, 111791038, 111793175, 111798680, 111798681, 111798682, 111799909, 111800344, 111803177, 111803499, 111806769, 111808200, 111808283.
